Pyruvate metabolism in Escherichia coli 99 0670
Subsystem of AGORA2 Escherichia coli 99 0670, a genome-scale metabolic model of Escherichia coli 99 0670, version 2.01. It holds 35 reactions and 69 genes.

- H2O + S-(2-Hydroxyacyl)glutathione <=> 2-Hydroxy carboxylate + Reduced glutathione in the cytosol. S-(2-Hydroxyacyl)glutathione hydrolase, encoded by WP_000286494.1.
- Reduced glutathione + methylglyoxal => (R)-S-lactoylglutathionate(1-) in the cytosol. Lactoylglutathione Lyase (EC 4.4.1.5), encoded by BC77_RS12910 or WP_001237796.1.
- H2O + (R)-S-lactoylglutathionate(1-) => Reduced glutathione + H+ + D-lactate in the cytosol. Hydroxyacylglutathione Hydrolase (EC 3.1.2.6), encoded by (WP_001052715.1 or BC77_RS21665) or WP_000286494.1.
- 2 Ferricytochrome c + D-lactate => 2 Ferrocytochrome C + 2 H+ + Pyruvate in the cytosol. D-Lactate dehydrogenase irreversible (EC 1.1.2.4, 1.1.2.5), encoded by BC77_RS10275 or BC77_RS14155 or WP_000097342.1.
- 2-Oxobutanoate + H+ + Pyruvate => (S)-2-Aceto-2-hydroxybutanoate + CO2 in the cytosol. 2-aceto-2-hydroxybutanoate synthase (EC 2.2.1.6), encoded by WP_000751612.1 or WP_000168421.1.
- Propanal + Pyruvate <=> 4-Hydroxy-2-oxohexanoate in the cytosol. 4-hydroxy-2-oxohexanoate pyruvate-lyase (propanal-forming), encoded by BC77_RS20770 or WP_001013510.1.
- D-lactate + NAD+ <=> H+ + NADH + Pyruvate in the cytosol. D-Lactate Dehydrogenase (EC 1.1.1.28), encoded by (BC77_RS14155 or BC77_RS10275 or WP_000097342.1) or (WP_000097342.1 or BC77_RS14155 or BC77_RS10275).
- CoA + Pyruvate => Acetyl-CoA + Formate in the cytosol. pyruvate formate lyase (EC 2.3.1.54), encoded by (BC77_RS01555 or BC77_RS05440) or (BC77_RS18345 or BC77_RS17895 or BC77_RS01550).
- Acetaldehyde + CoA + NAD+ <=> Acetyl-CoA + H+ + NADH in the cytosol. acetaldehyde dehydrogenase (acetylating) (EC 1.2.1.10), encoded by WP_000044300.1 or BC77_RS08540 or BC77_RS14960.
- Acetyl-CoA + Carboxybiotin-carboxyl-carrier protein => Holocarboxylase (biotin covalent bound to Lys residue of apoC) + Malonyl-CoA in the cytosol. Acetyl-CoA:carbon-dioxide ligase (ADP-forming) (EC 6.4.1.2), encoded by BC77_RS21785 and BC77_RS09375.
- Acetyl-CoA + CO2 + Reduced ferredoxin <=> CoA + Oxidized ferredoxin + H+ + Pyruvate in the cytosol. Pyruvate-flavodoxin oxidoreductase (EC 1.2.7.-) (EC 1.2.7.1), encoded by BC77_RS14165.
- H2O + Pyruvate + Ubiquinone-8 => Acetate + CO2 + Ubiquinol-8 in the cytosol. pyruvate oxidase (EC 1.2.2.2), encoded by BC77_RS18080.
- Acetate + ATP <=> Acetyl phosphate + ADP in the cytosol. acetate kinase (EC 2.7.2.1), encoded by (BC77_RS09475 or BC77_RS05435 or WP_000095707.1) or (BC77_RS05435 or WP_001301837.1).
- Acetyl phosphate + H2O => Acetate + H+ + phosphate in the cytosol. acylphosphatase (2) (EC 3.6.1.7), encoded by BC77_RS17570.
- Acetate + Diphosphate => Acetyl phosphate + phosphate in the cytosol. Pyrophosphate:acetate phosphotransferase, encoded by WP_000038002.1 or BC77_RS20945 or BC77_RS19915 or WP_000661633.1 or WP_000855395.1.
- Acetyl-CoA + phosphate <=> Acetyl phosphate + CoA in the cytosol. phosphotransacetylase (EC 2.3.1.8), encoded by WP_000086716.1 or WP_000582946.1 or BC77_RS09470.
- H+ + O2 + phosphate + Pyruvate => Acetyl phosphate + CO2 + Hydrogen peroxide in the cytosol. pyruvate oxidase (EC 1.2.3.3), encoded by WP_000815358.1.
- Formate + H+ => CO2 + Hydrogen in the cytosol. Formate-hydrogen lyase (EC 1.2.1.2, 1.12.1.2), no gene assigned.
- D-lactate + Ubiquinone-8 => Pyruvate + Ubiquinol-8 in the cytosol. D-lactate dehydrogenase (EC 1.1.2.4), encoded by BC77_RS10275 or BC77_RS14155 or WP_000097342.1.
- Aminoacetaldehyde + H2O + NAD+ <=> Glycine + 2 H+ + NADH in the cytosol. aldehyde dehydrogenase (aminoacetaldehyde, nad[c]) (EC 1.2.1.3), encoded by WP_000115947.1 or WP_000048659.1 or WP_001075665.1 or WP_001301920.1 or WP_000153502.1.
- (R)-Acetoin <=> (S)-Acetoin in the cytosol. (R)-Acetoin racemase, encoded by BC77_RS04485 or WP_000816280.1.
- CO2 + NADH + Succinyl-CoA => 2-Oxoglutarate + CoA + NAD+ in the cytosol. 2-Oxogluterate synthase (EC 1.2.4.2, 1.8.1.4, 2.3.1.61), encoded by BC77_RS19080 or BC77_RS19075.
- D-Glyceraldehyde + H+ + NADH <=> Glycerol + NAD+ in the cytosol. alcohol dehydrogenase (glycerol) (EC 1.1.1.1), encoded by (BC77_RS20905 or BC77_RS00020 or BC77_RS23395 or BC77_RS23825 or BC77_RS03270 or BC77_RS14960) or WP_001186359.1.
- (S)-lactaldehyde + NAD+ => H+ + methylglyoxal + NADH in the cytosol. Alcohol Dehydrogenase (L-Lactaldehyde) (EC 1.1.1.21, 1.1.1.6), encoded by WP_001186359.1.
- H2O + (S)-lactaldehyde + NAD+ => 2 H+ + L-lactate + NADH in the cytosol. Lactaldehyde Dehydrogenase (EC 1.2.1.22), encoded by BC77_RS03280 or BC77_RS14065.
- L-lactate => Acetaldehyde + Formate in the cytosol. S lactate acetaldehyde lyase formate forming, encoded by BC77_RS22770.
- 2 Ferricytochrome c + L-lactate => 2 Ferrocytochrome C + 2 H+ + Pyruvate in the cytosol. L-Lactate dehydrogenase, irreversible, encoded by BC77_RS03230.
- L-lactate + Ubiquinone-8 => Pyruvate + Ubiquinol-8 in the cytosol. L-Lactate dehydrogenase (ubiquinone) (EC 1.1.2.3), encoded by BC77_RS03230.
- L-lactate + Menaquinone 8 => Menaquinol 8 + Pyruvate in the cytosol. L-Lactate dehydrogenase (menaquinone) (EC 1.1.2.3), encoded by BC77_RS03230.
- glycolaldehyde + H+ + NADH <=> 1,2-Ethanediol + NAD+ in the cytosol. Lactaldehyde reductase (glycolaldehyde), encoded by BC77_RS06960 or WP_000013588.1.
- L-malate + NADP+ => CO2 + NADPH + Pyruvate in the cytosol. Malic Enzyme (NADP) (EC 1.1.1.40), encoded by BC77_RS08500.
- glycerone + Phosphoenolpyruvate => Dihydroxyacetone phosphate + Pyruvate in the cytosol. Dihydroxyacetone phosphotransferase (EC 2.7.1.121), encoded by BC77_RS15165 or BC77_RS15165 or BC77_RS15165 or BC77_RS15160 or BC77_RS15165 or BC77_RS15155.
- Dihydroxyacetone phosphate => methylglyoxal + phosphate in the cytosol. Methylglyoxal Synthase (EC 4.2.3.3), encoded by BC77_RS17600 or WP_000424181.1.
- CO2 + H2O + Phosphoenolpyruvate => H+ + Oxaloacetate + phosphate in the cytosol. phosphoenolpyruvate carboxylase (EC 4.1.1.31), encoded by BC77_RS01530 or WP_001005582.1.
- Oxaloacetate + Diphosphate => CO2 + Phosphoenolpyruvate + phosphate in the cytosol. Pyrophosphate:oxaloacetate carboxy-lyase (transphosphorylating), encoded by BC77_RS06320 or WP_000122080.1.